AGORA2 Klebsiella pneumoniae 646 1568: Exchange/demand reaction
Organism: Klebsiella pneumoniae 646 1568
255 reactions and 113 genes.
Reactions are grouped by the subsystem they have in other AGORA2 strains.

1. Demand for ATP, Cytosolic (DM_atp_c_)
   ATP + H2O -> ADP + H+ + phosphate  (cytoplasm)

2. DNA replication (dreplication)
   -> DNA replication  (cytoplasm)
   Genes: J054_RS10940 and J054_RS04115 and J054_RS04750 and unknown genes and (WP_002913012.1 or J054_RS01690) and unknown gene and J054_RS03690 and (J054_RS23675 or WP_002901763.1) and J054_RS19490 and J054_RS03655 and (J054_RS02645 or J054_RS23090 or WP_004152644.1) and J054_RS04755 and J054_RS16465 and unknown gene and J054_RS25080 and (WP_002917631.1 or J054_RS03860) and unknown gene and (J054_RS04740 or WP_004151531.1) and unknown gene and J054_RS05375 and unknown gene and J054_RS16425

3. Protein biosynthesis (pbiosynthesis)
   -> Protein biosynthesis  (cytoplasm)
   Genes: J054_RS24870 and J054_RS13035 and J054_RS18360 and J054_RS13030 and (J054_RS24780 or WP_002919147.1) and J054_RS24860 and J054_RS24855 and J054_RS06305 and (J054_RS07330 or J054_RS25225) and (J054_RS19405 or J054_RS27630) and J054_RS24885 and J054_RS24925 and unknown gene and J054_RS24915 and J054_RS21365 and J054_RS11930 and J054_RS02085 and J054_RS18375 and (J054_RS21640 or J054_RS17225) and J054_RS11970 and J054_RS24935 and J054_RS24900 and J054_RS25645 and J054_RS18365 and J054_RS05300 and J054_RS24810 and unknown gene and J054_RS21360 and J054_RS24865 and J054_RS24910 and J054_RS06125 and J054_RS24890 and J054_RS00655 and J054_RS24920 and J054_RS24830 and J054_RS03855 and J054_RS14220 and J054_RS06405 and J054_RS18380 and J054_RS24875 and J054_RS24880 and unknown gene and J054_RS15990 and J054_RS24895 and J054_RS23035 and J054_RS16455 and J054_RS21300 and J054_RS24930 and J054_RS04760 and J054_RS24825 and J054_RS05395 and J054_RS19655 and J054_RS06130 and J054_RS22760 and J054_RS21355 and J054_RS09180 and J054_RS09165 and J054_RS24905 and J054_RS14210 and J054_RS24850 and unknown gene and J054_RS08765 and J054_RS24280 and (J054_RS19400 or J054_RS0126050) and J054_RS24845 and J054_RS23030 and J054_RS24940 and J054_RS24820 and J054_RS13020 and J054_RS21500 and J054_RS18370 and J054_RS22755 and J054_RS23055 and J054_RS04070 and J054_RS24840 and J054_RS21505 and J054_RS06300

4. RNA transcription (rtranscription)
   -> RNA transcription  (cytoplasm)
   Genes: unknown gene and (J054_RS06385 or WP_002918252.1) and J054_RS00835 and J054_RS09175 and unknown gene and (J054_RS28520 or WP_004151535.1) and J054_RS21375 and unknown gene and J054_RS03780 and J054_RS24815 and J054_RS02990 and J054_RS21370 and (WP_004144518.1 or J054_RS03865)

Boundary reactions, cytoplasm, leaves the system: 2-(Hydroxymethyl)phenol; 4-Hydroxy-benzyl alcohol; 5-deoxyribose; 5-Methylthio-D-ribose; S-Adenosyl-4-methylthio-2-oxobutanoate; Hydroquinone; Sodium; Biotin; 5-Deoxyadenosine; KDO(2)-lipid IV(A) with laurate; [ThiS protein].

Boundary reactions, cytoplasm, both ways: 4,5-dihydroxy-2,3-pentanedione; Produced biomass; 5,6-Dimethylbenzimidazole; Sulfur; Thiocarboxy-[ThiS protein].

Boundary reactions, extracellular, both ways: (S)-propane-1,2-diol; Propane-1,3-diol; 1,5-Diaminopentane; 2-Demethylmenaquinone 8; 2-Hydroxyphenylacetate; (3,4-dihydroxyphenyl)acetate; L-dopa; 3-Hydroxyphenylacetate; 4-Aminobutanoate; (4-hydroxyphenyl)acetaldehyde; 5-Aminosalicylic Acid (Mesalamine); 5-Fluorouracil; 7-Aminoclonazepam; chenodeoxycholate; L-cysteate(1-); L-arabinitol; Acetate; N-Acetyl-5-Aminosalicylic Acid; Acetaldehyde; N-acetyl-D-glucosamine; N-Acetylisoniazid; (R)-Acetoin; Adenosine; Adenosylcobalamin; 2-Oxoglutarate; D-alanine; L-alanine; L-alanyl-L-aspartate; L-alanyl-L-glutamine; L-alanyl-L-glutamate; L-alanylglycine; L-alanyl-L-histidine; L-alanyl-L-leucine; L-alanyl-L-threonine; Allantoin; 7-Amino Nitrozepam; L-arabinose; Arabinotriose; Arbutin; L-arginine; arsenite; arsenate; L-aspartate; (R)-3-hydroxybutyrate; R R 2 3 Butanediol; butanesulfonate; benzoate; Benzamide; calcium(2+); Cob(I)alamin; Cob(II)alamin; Cadmium; cellobiose; L-cysteinylglycine; Chloramphenicol; Choline; Cholate; Citrate; Chloride; Carbon dioxide; Co2+; cytosine; Cu2+; Cytidine; Clonazepam; 2-deoxyadenosine; deoxycholic acid; Deoxycytidine; Gemcitabine; 2,2-Difluorodeoxyuridine; glycochenodeoxycholate; Deoxyguanosine; 2,3-dihydroxicinnamic acid; 3-(2,3-Dihydroxyphenyl)propanoate; Diacetyl; Deoxyinosine; Dimethyl sulfide; Dimethyl sulfoxide; Dopamine; 2-deoxy-D-ribose; Deoxyuridine; Ethanolamine; ethanesulfonate; Ethanol; formaldehyde; 5-Fluorocytosine; Fe2+; Fe3+; Ferrichrome; Formate; D-Fructose; L-Fucose 1-phosphate; L-fucose; Fumarate; D-Glucose 6-phosphate; D-Galactose; D-Galactarate; D-Galactonate; galactitol; D-Galacturonate; D-Glucosamine; glycocholate; D-glucose; D-gluconate; D-glucarate(2-); D-glucuronate; L-glutamine; L-glutamate; Glycine; Glycyl-L-asparagine; Glycyl-L-aspartate; glycine betaine; Glycerol; Glycerol 3-phosphate; Gly-Cys; Glycyl-L-glutamine; Glycyl-L-glutamate; Glycylleucine; Glycyl-L-methionine; Glycylphenylalanine; Glycylproline; Glycyl-L-tyrosine; Guanosine; proton; Hydrogen; Water; Hexadecanoate (n-C16:0); hexanesulfonate; Hg2+; L-histidine; Hypoxanthine; L-isoleucine; myo-inositol; Inosine; Isethionic acid; Isoniazid; potassium; Kestose (2 fru, 1 glc inulin-type fructo-oligosaccharide); Kestopentaose (4 fru, 1 glc inulin-type fructo-oligosaccharide); Kestotetraose (3 fru, 1 glc inulin-type fructo-oligosaccharide); D-lactate; L-lactate; Lactulose; Lactose; L-leucine; L-lysine; L-malate; Maltose; Maltohexaose; maltotriose.

Boundary reactions, extracellular, both ways: D-Mannose; D-Mannose 6-phosphate; mannotriose (beta-1,4); Melibiose; methanol; D-Methionine; L-methionine; L-methionyl-L-alanine; L-methionine-R-sulfoxide; L-Methionine Sulfoxide; magnesium; methylammonium; Mn2+; D-Mannitol; 3-(n-Morpholino)Propanesulfonic Acid; Menaquinone 8; methanesulfonate; Sodium; Nicotinate; Nicotinamide; Nitrosochloramphenicol; Ammonium; nickel; NMN; Nitrite; Nitrate; Nitrazepam, Benzalin, Neozepam; O2; octadecanoate (n-C18:0); Ornithine; oxalate(2-); Lead; p-Cresol; L-phenylalanine; Protoheme; hydrogenphosphate; Pimelate; (R)-Pantothenate; Diphosphate; Phenylpropanoate; L-proline; Putrescine; R406; R788 (Fostamatinib); Raffinose; D-ribose; Riboflavin; L-Rhamnose; Salicin; D-glucitol; selenate; selenite; D-serine; L-serine; Siroheme; sulfate; Spermidine; L-Sorbose; Stachyose; Succinate; Sucrose; sulfoacetate; Taurine; taurocholate; taurochenodeoxycholate; Taurodeoxycholic acid; Thiamin; L-threonine; Thymidine; trimethylamine; Trimethylamine N-oxide; Trehalose; L-tryptophan; thiosulfate(2-); tetradecanoate (n-C14:0); Tyramine; L-tyrosine; uracil; Urea; Uridine; L-valine; Xanthine; aldehydo-D-xylose; Xylooligosaccharide, xylotetraose; Zinc.